# Nitrogen cycle - Fervidibacter sacchari
KEGG pathway fsh01310
Organism: Fervidibacter sacchari (Prokaryotes > Bacteria > Bacteria incertae sedis > Fervidibacter)
Derived from the reference map by orthology, which does not show that the pathway is active here.
Class: Pathway map

## Reactions
Hydroxylamine => Nitrite. Hydroxylamine + H2O + 4 Ferricytochrome c <=> Nitrite + 4 Ferrocytochrome c + 5 H+ (R10164, EC 1.7.2.6). Catalysed by hydroxylamine dehydrogenase: Q2T83_13455, Q2T83_17735.
Nitrite => Ammonia. Ammonia + 2 H2O + 6 Oxidized ferredoxin <=> Nitrite + 6 Reduced ferredoxin + 6 H+ (R00790, EC 1.7.7.1). Catalysed by ferredoxin-nitrite reductase: Q2T83_04725, Q2T83_09780.
Nitrite => Ammonia. Ammonia + 2 H2O + 6 Ferricytochrome c <=> Nitrite + 6 Ferrocytochrome c + 6 H+ (R05712, EC 1.7.2.2). Catalysed by nitrite reductase (cytochrome c-552): Q2T83_02860.
